GDP-mannose biosynthesis in Nostoc punctiforme
Subsystem of Nostoc-punctiforme (paromita98/RECONSTRUCTION-OF-GENOME-SCALE-METABOLIC-MODEL), a genome-scale metabolic model of Nostoc punctiforme. It holds 8 reactions and 2 genes.

1. D-glucose-6-phosphate aldose-ketose-isomerase (rxn00558_c0), EC 5.3.1.9
   D-glucose-6-phosphate ⇌ D-fructose-6-phosphate  (cytosol)
   Genes: NC_010628_1_4940007_4941527

2. D-mannose-6-phosphate aldose-ketose-isomerase (rxn00559_c0), EC 5.3.1.8
   D-mannose-6-phosphate ⇌ D-fructose-6-phosphate  (cytosol)

3. beta-D-Glucose 6-phosphate ketol-isomerase (rxn02380_c0), EC 5.3.1.9
   beta-D-Glucose 6-phosphate ⇌ D-fructose-6-phosphate  (cytosol)
   Genes: NC_010628_1_4940007_4941527

4. D-Mannose 6-phosphate 1,6-phosphomutase (rxn01329_c0), EC 5.4.2.8, 2.7.5.7
   D-mannose-6-phosphate ⇌ D-Mannose1-phosphate  (cytosol)

5. GTP:alpha-D-mannose-1-phosphate guanylyltransferase (rxn00641_c0), EC 2.7.7.13
   GTP + D-Mannose1-phosphate → PPi + GDP-mannose  (cytosol)
   Genes: NC_010628_1_6325786_6324740

6. alpha-D-Glucose 6-phosphate ketol-isomerase (rxn01977_c0), EC 5.3.1.9
   D-glucose-6-phosphate ⇌ beta-D-Glucose 6-phosphate  (cytosol)
   Genes: NC_010628_1_4940007_4941527

7. D-mannose-6-phosphate aldose-ketose-isomerase (rxn15270_c0), EC 5.3.1.8
   D-mannose-6-phosphate ⇌ 6-O-phosphonato-beta-D-fructofuranose  (cytosol)

8. alpha-D-Glucose 6-phosphate ketol-isomerase (rxn15364_c0), EC 5.3.1.9
   6-O-phosphonato-alpha-D-glucopyranose ⇌ 6-O-phosphonato-beta-D-fructofuranose  (cytosol)
   Genes: NC_010628_1_4940007_4941527